L-homoserine biosynthesis in an organism or community that the file does not name
Subsystem of output_orthofinder_from_LF82 (PaulineGHG/aucomana), a genome-scale metabolic model of an organism or community that the file does not name. It holds 3 reactions and 4 genes.

1. Aspartate-semialdehyde dehydrogenase
   NADP+ + L-aspartate 4-semialdehyde + phosphate <=> L-aspartyl-4-phosphate + NADPH + H+  (cytosol)
   Genes: SF3456

2. bifunctional aspartokinase/homoserine dehydrogenase II
   L-aspartate + ATP => L-aspartyl-4-phosphate + ADP  (cytosol)
   Genes: (SF4018) or (SF0002) or (SF4181)

3. bifunctional aspartokinase/homoserine dehydrogenase II
   L-aspartate 4-semialdehyde + NAD(P)H + H+ => L-homoserine + NAD(P)+  (cytosol)
   Genes: (SF4018) or (SF0002)

Genes: SF3456, SF4018, SF0002, SF4181